Starch and sucrose metabolism in Escherichia coli O157 H7 str EC4084
Subsystem of AGORA2 Escherichia coli O157 H7 str EC4084, a genome-scale metabolic model of Escherichia coli O157 H7 str EC4084, version 2.01. It holds 16 reactions and 13 genes.

1. 1,4-beta-D-Glucan glucohydrolase, reversible (BGLAr), EC 3.2.1.21
   cellobiose + H2O <-> 2 beta D-glucose  (cytosol)
   Genes: EC4084_RS18335

2. glycogen synthase (ADPGlc) (GLCS1), EC 2.4.1.21
   ADP alpha-D-glucoside(2-) -> ADP + Glycogen + H+  (cytosol)
   Genes: EC4084_RS11655

3. glycogen phosphorylase (GLCP)
   Glycogen + phosphate -> D-Glucose 1-phosphate  (cytosol)
   Genes: EC4084_RS11730 or EC4084_RS11660

4. Maltodextrin phosphorylase (maltopentaose) (MLTP1), EC 2.4.1.1
   maltopentaose + phosphate <-> D-Glucose 1-phosphate + Maltotetraose  (cytosol)
   Genes: EC4084_RS11730

5. Maltodextrin phosphorylase (maltohexaose) (MLTP2), EC 2.4.1.1
   Maltohexaose + phosphate <-> D-Glucose 1-phosphate + maltopentaose  (cytosol)
   Genes: EC4084_RS11730

6. Maltodextrin phosphorylase (maltoheptaose) (MLTP3), EC 2.4.1.1
   maltoheptaose + phosphate <-> D-Glucose 1-phosphate + Maltohexaose  (cytosol)
   Genes: EC4084_RS11730

7. Alpha-Glucosidase (MALT), EC 3.2.1.20
   H2O + Maltose -> 2 D-glucose  (cytosol)
   Genes: EC4084_RS16655

8. Maltose phosphorylase (MLTP4), EC 2.4.1.8
   Maltose + phosphate <-> beta D-Glucose 1-phosphate + D-glucose  (cytosol)
   Genes: EC4084_RS16265 and EC4084_RS16265

9. alpha,alpha-Trehalose:orthophosphate beta-D-glucosyltransferase (TREGLUDR2), EC 2.4.1.64
   phosphate + Trehalose <-> beta D-Glucose 1-phosphate + D-glucose  (cytosol)
   Genes: EC4084_RS16265 and EC4084_RS16265

10. maltose-6-phosphate hydrolase (MALT6PH), EC 3.2.1.122
   H2O + Maltose 6-phosphate -> D-Glucose 6-phosphate + D-glucose  (cytosol)
   Genes: EC4084_RS02665

11. alpha,alpha-trehalose-phosphate synthase (UDP-forming) (TRE6PS), EC 2.4.1.15
   D-Glucose 6-phosphate + UDPglucose -> H+ + alpha,alpha-Trehalose 6-phosphate + UDP  (cytosol)
   Genes: EC4084_RS20740

12. trehalose-6-phosphate hydrolase (TRE6PH), EC 3.2.1.93
   H2O + alpha,alpha-Trehalose 6-phosphate -> D-Glucose 6-phosphate + D-glucose  (cytosol)
   Genes: EC4084_RS00810

13. trehalose-phosphatase (TRE6PP), EC 3.1.3.12
   H2O + alpha,alpha-Trehalose 6-phosphate -> phosphate + Trehalose  (cytosol)
   Genes: EC4084_RS20735

14. Alpha, Alpha-Trehalase (TREH), EC 3.2.1.28
   H2O + Trehalose -> 2 D-glucose  (cytosol)
   Genes: EC4084_RS06185

15. maltose O-acetyltransferase (MALTATr), EC 2.3.1.79
   Acetyl-CoA + Maltose <-> Acetyl-maltose + CoA  (cytosol)
   Genes: EC4084_RS05830

16. UDPglucose Pyrophosphohydrolase (UDPGP), EC 3.6.1.45, 3.6.1.8, 3.6.1.9
   H2O + UDPglucose -> D-Glucose 1-phosphate + 2 H+ + UMP  (cytosol)
   Genes: EC4084_RS25895

Genes: EC4084_RS18335, EC4084_RS11730, EC4084_RS11660, EC4084_RS11655, EC4084_RS16655, EC4084_RS02665, EC4084_RS05830, EC4084_RS16265, EC4084_RS00810, EC4084_RS20735, EC4084_RS20740, EC4084_RS06185, EC4084_RS25895